NAD metabolism in Homo sapiens
Subsystem of simpleRev_recon3 (sysbiolux/ISB705MetabolicNetworkModeling), a genome-scale metabolic model of Homo sapiens. It holds 27 reactions and 29 genes.

1. NAD Nucleosidase, Extracellular, EC 3.2.2.5
   Water + Nicotinamide Adenine Dinucleotide => Proton + Adenosine-5'-Diphosphate-Ribose + Nicotinamide  (extracellular space)
   Genes: CD38
   Evidence: PMID 8394137

2. NADP Nucleosidase, EC 3.2.2.6
   Water + Nicotinamide Adenine Dinucleotide Phosphate => Proton + Adenosine-5'-Diphosphate-D-Ribose 2-Phosphate + Nicotinamide  (cytosol)
   Evidence: PMID 8382685
   Note: See EC 3.2.2.5 for NAD nucleosidase

3. Nicotinamide Ribotide (NMN) Synthetase, EC 2.4.2.12
   Proton + Nicotinamide + 5-Phospho-Alpha-D-Ribose 1-Diphosphate => Diphosphate + Nicotinamide Ribotide  (cytosol)
   Genes: NAMPT
   Evidence: PMID 19513556

4. Nicotinamide-Nucleotide Adenylyltransferase, EC 2.7.4.6
   Proton + Adenosine Triphosphate + Nicotinamide Ribotide <=> Nicotinamide Adenine Dinucleotide + Diphosphate  (cytosol)
   Genes: NMNAT3 or NMNAT2 or NMNAT2

5. Nicotinamide-D-Ribonucleotide Amidohydrolase, EC 3.5.1.42
   Water + Nicotinamide Ribotide <=> Ammonium + Nicotinate D-Ribonucleotide  (cytosol)
   Evidence: PMID 7021549

6. Nicotinate D-Ribonucleotide:Pyrophosphate Phosphoribosyltransferase, EC 2.4.2.11
   Diphosphate + Nicotinate D-Ribonucleotide <=> Proton + Nicotinate + 5-Phospho-Alpha-D-Ribose 1-Diphosphate  (cytosol)
   Genes: NAPRT or QPRT
   Evidence: PMID 17604275

7. Nucleotide Phosphatase, EC 2.4.2.1
   Proton + Nicotinate + Alpha-D-Ribose 1-Phosphate => Orthophosphate + Nicotinate D-Ribonucleoside  (cytosol)
   Genes: PNP

8. Nicotinate D-Ribonucleoside Kinase, EC 2.7.4.6
   Adenosine Triphosphate + Nicotinate D-Ribonucleoside => Proton + Adenosine Diphosphate + Nicotinate D-Ribonucleotide  (cytosol)
   Note: no gene or enzyme name known (in kegg) but reaction has to take place. IT

9. Deamino-NAD+ Nucleotidohydrolase, EC 3.6.1.9
   Water + Deamino-Nad+ <=> 2 Proton + Adenosine Monophosphate + Nicotinate D-Ribonucleotide  (cytosol)
   Genes: (ENPP3 and NUDT12) or (ENPP1 and NUDT12)
   Evidence: PMID 11579996, 11946484

10. Nicotinate-Nucleotide Adenylyltransferase, EC 2.7.7.18
   Proton + Adenosine Triphosphate + Nicotinate D-Ribonucleotide => Diphosphate + Deamino-Nad+  (cytosol)
   Genes: NMNAT3 or NMNAT2 or NMNAT2 or NMNAT1
   Evidence: PMID 12574164, 14516279

11. NAD Synthase (Glutamine-Hydrolysing), EC 6.3.5.1
   Water + Adenosine Triphosphate + L-Glutamine + Deamino-Nad+ => Proton + Nicotinamide Adenine Dinucleotide + L-Glutamate + Adenosine Monophosphate + Diphosphate  (cytosol)
   Genes: NADSYN1

12. Deamido-NAD+:Ammonia Ligase (AMP-Forming), EC 6.3.5.1
   Ammonium + Adenosine Triphosphate + Deamino-Nad+ => Proton + Nicotinamide Adenine Dinucleotide + Adenosine Monophosphate + Diphosphate  (cytosol)
   Genes: NADSYN1

13. Nicotinate D-Ribonucleotide Phosphohydrolase, EC 3.1.3.5
   Water + Nicotinate D-Ribonucleotide => Orthophosphate + Nicotinate D-Ribonucleoside  (cytosol)
   Genes: NT5C2 or NT5C or NT5C1B or NT5C1B or NT5C1A or NT5C3A or NT5E

14. Nicotinate-Nucleotide Diphosphorylase (Carboxylating), EC 2.4.2.19
   2 Proton + 5-Phospho-Alpha-D-Ribose 1-Diphosphate + Quinolinic Acid => Carbon Dioxide + Diphosphate + Nicotinate D-Ribonucleotide  (cytosol)
   Genes: QPRT
   Evidence: PMID 20206212

15. Nicotinamide N-Methyltransferase, EC 2.1.1.1
   S-Adenosyl-L-Methionine + Nicotinamide => 1-Methylnicotinamide + S-Adenosyl-L-Homocysteine  (cytosol)
   Genes: NNMT
   Evidence: PMID 8182091

16. Purine-Nucleoside Phosphorylase, EC 2.4.2, 2.4.2.1
   Orthophosphate + N-Ribosylnicotinamide <=> Proton + Nicotinamide + Alpha-D-Ribose 1-Phosphate  (cytosol)
   Genes: PNP
   Evidence: PMID 14704851, 9030766

17. Transport of NADP Nucleosidase, Extracellular, EC 3.2.2.6
   Water + Nicotinamide Adenine Dinucleotide Phosphate => Proton + Adenosine-5'-Diphosphate-D-Ribose 2-Phosphate + Nicotinamide  (extracellular space)
   Genes: CD38
   Evidence: PMID 8394137
   Note: See EC 3.2.2.5 for NAD nucleosidase

18. Nicotinamide-Nucleotide Adenylyltransferase, Mitochondrial, EC 2.7.7.1
   Proton + Adenosine Triphosphate + Nicotinamide Ribotide => Nicotinamide Adenine Dinucleotide + Diphosphate  (mitochondrion)
   Genes: NMNAT3
   Evidence: PMID 12574164

19. Nicotinamide-Nucleotide Adenylyltransferase, EC 2.7.7.1
   Adenosine Triphosphate + Proton + Nicotinamide Ribotide => Diphosphate + Nicotinamide Adenine Dinucleotide  (nucleus)
   Genes: NMNAT1
   Evidence: PMID 11027696, 11248244, 12574164

20. Nicotinate-Nucleotide Adenylyltransferase, EC 2.7.7.18
   Adenosine Triphosphate + Proton + Nicotinate D-Ribonucleotide => Diphosphate + Deamino-Nad+  (nucleus)
   Genes: NMNAT1
   Evidence: PMID 11027696, 12574164

21. Deamido-NAD+:Ammonia Ligase (AMP-Forming), EC 6.3.5.1
   Adenosine Triphosphate + Ammonium + Deamino-Nad+ => Diphosphate + Proton + Nicotinamide Adenine Dinucleotide + Adenosine Monophosphate  (nucleus)
   Genes: NADSYN1

22. Ribosylnicotinamide Kinase, EC 2.7.1.22
   Adenosine Triphosphate + N-Ribosylnicotinamide => Proton + Adenosine Diphosphate + Nicotinamide Ribotide  (cytosol)
   Genes: NMRK1
   Evidence: PMID 15137942

23. NAD (P) Transhydrogenase, EC 1.6.1.2
   Nicotinamide Adenine Dinucleotide Phosphate [mitochondrion] + Proton [cytosol] + Nicotinamide Adenine Dinucleotide - Reduced [mitochondrion] => Proton [mitochondrion] + Nicotinamide Adenine Dinucleotide Phosphate - Reduced [mitochondrion] + Nicotinamide Adenine Dinucleotide [mitochondrion]
   Genes: NNT or NNT
   Evidence: PMID 12223207, 8647343, 9524818
   Note: TDV (2-6-2003)

24. NAD Kinase, EC 2.7.1.23
   Adenosine Triphosphate + Nicotinamide Adenine Dinucleotide => Proton + Adenosine Diphosphate + Nicotinamide Adenine Dinucleotide Phosphate  (cytosol)
   Genes: NADK

25. NAD Nucleosidase, EC 3.2.2.5
   Water + Nicotinamide Adenine Dinucleotide => Proton + Adenosine-5'-Diphosphate-Ribose + Nicotinamide  (cytosol)
   Evidence: PMID 8382685

26. NAD+ Diphosphatase, EC 3.6.1.22
   Water + Nicotinamide Adenine Dinucleotide => 2 Proton + Adenosine Monophosphate + Nicotinamide Ribotide  (cytosol)
   Genes: NUDT12

27. Acid Phosphatase, EC 3.1.3.2
   Water + Nicotinamide Adenine Dinucleotide Phosphate => Orthophosphate + Nicotinamide Adenine Dinucleotide  (cytosol)
   Genes: ACP3 or ACP5 or ACP4 or ACP1 or PXYLP1 or ACP6 or ACP7